One subsystem of SRR9220375.asm1 (Gibbons-Lab/2021_microbiome_course_data), a genome-scale metabolic model of an organism or community that the file does not name: 4 reactions and 2 genes.
The model file names no subsystems; reactions are grouped by the subsystem or pathway that their identifiers have in BiGG, VMH, KEGG or MetaCyc, so a group may be only a fragment of its pathway.

1. Urate oxidase, EC 1.7.3.3
   H2O + O2 + Urate => 5-Hydroxyisourate + Hydrogen peroxide + H+  (cytosol)
   Genes: k141_695_162

2. Hydroxyisourate hydrolase, EC 3.5.2.17
   5-Hydroxyisourate + H2O <=> 5-Hydroxy-2-oxo-4-ureido-2,5-dihydro-1H-imidazole-5-carboxylate  (cytosol)
   Genes: k141_606_161

3. 2 oxo 4 hydroxy 4 carboxy 5 ureidoimidazoline decarboxylase  alltn R producing
   5-Hydroxy-2-oxo-4-ureido-2,5-dihydro-1H-imidazole-5-carboxylate + H+ => Allantoin + CO2  (cytosol)
   Genes: none (spontaneous)

4. Allantoin racemase
   Allantoin (alltn__R_c) <=> Allantoin (alltn_c)  (cytosol)

Genes: k141_606_161, k141_695_162

Subsystem: Alternate Carbon and Nitrogen source, Nucleotide Metabolism